Pathway: Biosynthesis of various siderophores - Haemophilus influenzae C486
KEGG pathway hic00975
Organism: Haemophilus influenzae C486 (Prokaryotes > Bacteria > other Gammaproteobacteria > Haemophilus)
Genes are placed on KEGG's reference pathway by orthology. The organism may not use every step.
Class: Metabolism > Biosynthesis of other secondary metabolites

## Reactions
- Links L-Aspartate 4-semialdehyde and L-2,4-Diaminobutanoate. L-Glutamate + L-Aspartate 4-semialdehyde <=> 2-Oxoglutarate + L-2,4-Diaminobutanoate (R06977, EC 2.6.1.76). Catalysed by diaminobutyrate-2-oxoglutarate transaminase: dat (NTHIC486_00024).
- Links L-2,4-Diaminobutanoate and 1,3-Diaminopropane. L-2,4-Diaminobutanoate <=> 1,3-Diaminopropane + CO2 (R07650, EC 4.1.1.86). Catalysed by L-2,4-diaminobutyrate decarboxylase: ddc (NTHIC486_00027).
